One subsystem of universal_model_io (krotlkpt/D_glgC_FBA), a genome-scale metabolic model of an organism or community that the file does not name: 572 reactions (part 2 of 3).
The model file names no subsystems; reactions are grouped by the subsystem or pathway that their identifiers have in BiGG, VMH, KEGG or MetaCyc, so a group may be only a fragment of its pathway.

- H2O + Ibuprofen-CoA-S form → CoA + H+ + Ibuprofen-S in the cytosol. Hydrolysis of ibuprofen-CoA in hepatocytes, no gene assigned.
- ATP C10H12N5O13P3 [cytosol] + H2O [cytosol] + Ibuprofen-S [cytosol] → ADP C10H12N5O10P2 [cytosol] + H+ [cytosol] + Ibuprofen-S [extracellular space] + Phosphate [cytosol]. Biliary excretion of ibuprofen from hepatocytes, no gene assigned.
- Ibuprofen-S [extracellular space] → Ibuprofen-S [cytosol]. Passive diffusion of ibuprofen S, no gene assigned.
- Ibuprofen-S [cytosol] → Ibuprofen-S [endoplasmic reticulum]. IBUP Sitr, no gene assigned.
- Ibuprofen-S + UDP-D-glucuronate → Ibuprofen acyl glucuronide + UDP C9H11N2O12P2 in the endoplasmic reticulum. Glucuronidation of ibuprofen in hepatocytes, no gene assigned.
- Ibuprofen acyl glucuronide [endoplasmic reticulum] → Ibuprofen acyl glucuronide [cytosol]. IBUPGLUCitr, no gene assigned.
- ATP C10H12N5O13P3 [cytosol] + H2O [cytosol] + Ibuprofen acyl glucuronide [cytosol] → ADP C10H12N5O10P2 [cytosol] + H+ [cytosol] + Ibuprofen acyl glucuronide [extracellular space] + Phosphate [cytosol]. Release of iboprofen acyl glucuronides into the portal blood, no gene assigned.
- Ibuprofen acyl glucuronide [extracellular space] → Ibuprofen acyl glucuronide [cytosol]. Uptake of ibuprofen acyl glucuronide into hepatocytes, no gene assigned.
- H+ + Ibuprofen-S + NADPH + O2 → 2-hydroxy-S-ibuprofen + H2O + NADP+ in the endoplasmic reticulum. Oxidation of S-ibuprofen to 2-hydroxy-ibuprofen in heaptocytes, no gene assigned.
- 2-hydroxy-S-ibuprofen + UDP-D-glucuronate → 2-hydroxy S-ibuprofen-glucuronide + UDP C9H11N2O12P2 in the endoplasmic reticulum. Glucuronidation of S-2-hydroxy ibuprofen, no gene assigned.
- 2-hydroxy S-ibuprofen-glucuronide [endoplasmic reticulum] → 2-hydroxy S-ibuprofen-glucuronide [cytosol]. 2HIBUPGLUC Sitr, no gene assigned.
- 2-hydroxy S-ibuprofen-glucuronide [cytosol] → 2-hydroxy S-ibuprofen-glucuronide [extracellular space]. Release of 2-hydroxy S-ibuprofen-glucuronide into hepatic vein, no gene assigned.
- 2-hydroxy-S-ibuprofen [endoplasmic reticulum] → 2-hydroxy-S-ibuprofen [cytosol]. 2HIBUP Sitr, no gene assigned.
- 2-hydroxy-S-ibuprofen [cytosol] → 2-hydroxy-S-ibuprofen [extracellular space]. Release of S-2-hydroxy-ibuprofen into hepatic vein, no gene assigned.
- H+ + Ibuprofen-S + NADPH + O2 → 3-hydroxy S-ibuprofen + H2O + NADP+ in the endoplasmic reticulum. Oxidation of S-ibuprofen to 3-hydroxy-ibuprofen in heaptocytes, no gene assigned.
- 3-hydroxy S-ibuprofen + UDP-D-glucuronate → 3-hydroxy S-ibuprofen-glucuronide + UDP C9H11N2O12P2 in the endoplasmic reticulum. Glucuronidation of S-3-hydroxy ibuprofen, no gene assigned.
- 3-hydroxy S-ibuprofen-glucuronide [endoplasmic reticulum] → 3-hydroxy S-ibuprofen-glucuronide [cytosol]. 3HIBUPGLUC Sitr, no gene assigned.
- 3-hydroxy S-ibuprofen-glucuronide [cytosol] → 3-hydroxy S-ibuprofen-glucuronide [extracellular space]. Release of 3-hydroxy S-ibuprofen-glucuronide into hepatic vein, no gene assigned.
- 3-hydroxy S-ibuprofen [endoplasmic reticulum] → 3-hydroxy S-ibuprofen [cytosol]. 3HIBUP Sitr, no gene assigned.
- 3-hydroxy S-ibuprofen [cytosol] → 3-hydroxy S-ibuprofen [extracellular space]. Release of S-3-hydroxy-ibuprofen into hepatic vein, no gene assigned.
- 3-hydroxy S-ibuprofen + O2 → S-carboxy ibuprofen + H2O + H+ in the cytosol. Oxidation of S-3-hydroxy ibuprofen to S-carboxy ibuprofen, no gene assigned.
- S-carboxy ibuprofen [cytosol] → S-carboxy ibuprofen [extracellular space]. Release of S-carboxy ibuprofen into hepatic vein, no gene assigned.
- S-carboxy ibuprofen [cytosol] → S-carboxy ibuprofen [endoplasmic reticulum]. CARIBUP Sitr, no gene assigned.
- S-carboxy ibuprofen + UDP-D-glucuronate → S-carboxy ibuprofen glucuronide + UDP C9H11N2O12P2 in the endoplasmic reticulum. Glucuronidation of S-carboxy ibuprofen, no gene assigned.
- H+ + Ibuprofen-S + NADPH + O2 → 1-hydroxy S-ibuprofen + H2O + NADP+ in the endoplasmic reticulum. Oxidation of S-ibuprofen to 1-hydroxy ibuprofen, no gene assigned.
- 1-hydroxy S-ibuprofen [endoplasmic reticulum] → 1-hydroxy S-ibuprofen [cytosol]. 1HIBUP Sitr, no gene assigned.
- 1-hydroxy S-ibuprofen [cytosol] → 1-hydroxy S-ibuprofen [extracellular space]. Release of 1-hydroxy-ibuprofen into hepatic vein, no gene assigned.
- 1-hydroxy S-ibuprofen + UDP-D-glucuronate → 1-hydroxy S-ibuprofen-glucuronide + UDP C9H11N2O12P2 in the endoplasmic reticulum. Glucuronidation of 1-hydroxy ibuprofen, no gene assigned.
- 1-hydroxy S-ibuprofen-glucuronide [endoplasmic reticulum] → 1-hydroxy S-ibuprofen-glucuronide [cytosol]. 1HIBUPGLUitr, no gene assigned.
- 1-hydroxy S-ibuprofen-glucuronide [cytosol] → 1-hydroxy S-ibuprofen-glucuronide [extracellular space]. Release of 1-hydroxy S-ibuprofen-glucuronide into hepatic vein, no gene assigned.
- Ibuprofen-S [extracellular space] + Urate C5H4N4O3 [cytosol] → Ibuprofen-S [cytosol] + Urate C5H4N4O3 [extracellular space]. Uptake of ibuprofen-S into hepatocytes, no gene assigned.
- Ibuprofen-CoA-S form + Taurine C2H7NO3S → CoA + H+ + Taurine conjugate of S-ibuprofen in the cytosol. Taurine conjugation of S-ibuprofen, no gene assigned.
- Taurine conjugate of S-ibuprofen [cytosol] → Taurine conjugate of S-ibuprofen [extracellular space]. Release of taurine conjugate of S-ibuprofen into hepatic vein, no gene assigned.
- Ibuprofen-R [extracellular space] → Ibuprofen-R [cytosol]. Passive diffusion of ibuprofen R, no gene assigned.
- Losartan-E3174/ losartan-M6 [extracellular space] → Losartan-E3174/ losartan-M6 [cytosol]. Uptake of Losartan-E3174 into hepatocytes via diffusion, no gene assigned.
- Losartan-M2 [cytosol] → Losartan-M2 [extracellular space]. Efflux of Losartan-M2 into hepatic vein, no gene assigned.
- Losartan-M4 (glucuronide derivative) [cytosol] → Losartan-M4 (glucuronide derivative) [extracellular space]. Efflux of Losartan-M4 (glucuronide derivative) into hepatic vein, no gene assigned.
- ATP C10H12N5O13P3 [cytosol] + H2O [cytosol] + N-desmethyl-rosuvastatin [cytosol] → ADP C10H12N5O10P2 [cytosol] + H+ [cytosol] + N-desmethyl-rosuvastatin [extracellular space] + Phosphate [cytosol]. Efflux of N-desmethyl-rosuvastatin into bile, no gene assigned.
- ATP C10H12N5O13P3 [cytosol] + H2O [cytosol] + Pitavastatin-M3 [cytosol] → ADP C10H12N5O10P2 [cytosol] + H+ [cytosol] + Phosphate [cytosol] + Pitavastatin-M3 [extracellular space]. Efflux of pitavastatin-M3 into bile, no gene assigned.
- ATP C10H12N5O13P3 [cytosol] + H2O [cytosol] + Rosuvastatin-5S-lactone [cytosol] → ADP C10H12N5O10P2 [cytosol] + H+ [cytosol] + Phosphate [cytosol] + Rosuvastatin-5S-lactone [extracellular space]. Efflux of rosuvastatin-5S-lactone into bile, no gene assigned.
- 2 H2O + Rosuvastatin-5S-lactone → 2 H+ + Rosuvastatin in the cytosol. Conversion of lactone to open acid form of rosuvastatin, no gene assigned.
- Rosuvastatin [cytosol] → Rosuvastatin [extracellular space]. Exit of rosuvastatin into hepatic vein, no gene assigned.
- Bicarbonate [cytosol] + Rosuvastatin [extracellular space] → Bicarbonate [extracellular space] + Rosuvastatin [cytosol]. Uptake of rosuvastatin by enterocytes, no gene assigned.
- Rosuvastatin [cytosol] → Rosuvastatin [endoplasmic reticulum]. RSVitr, no gene assigned.
- Rosuvastatin + 2 UDP-D-glucuronate → Rosuvastatin-glucuronide + 2 UDP C9H11N2O12P2 in the endoplasmic reticulum. Glucuronidation of rosuvastatin in hepatocytes, no gene assigned.
- Rosuvastatin-glucuronide → 2 D-Glucuronate + Rosuvastatin-5S-lactone in the endoplasmic reticulum. Spontaneous conversion to rosuvastatin-5S-lactone in hepatocytes, no gene assigned.
- 2 H2O + Rosuvastatin-glucuronide → 2 D-Glucuronate + 2 H+ + Rosuvastatin in the endoplasmic reticulum. Beta-glucuronidase of rosuvastatin-glucuronide in hepatocytes, no gene assigned.
- ATP C10H12N5O13P3 [cytosol] + H2O [cytosol] + Rosuvastatin [cytosol] → ADP C10H12N5O10P2 [cytosol] + H+ [cytosol] + Phosphate [cytosol] + Rosuvastatin [extracellular space]. Efflux of rosuvastatin by BCRP from the enterocytes into lumen, no gene assigned.
- 3-alpha-iso-pravastatin [endoplasmic reticulum] → 3-alpha-iso-pravastatin [cytosol]. 3ISPVSitr, no gene assigned.
- 3-alpha-iso-pravastatin [cytosol] + ATP C10H12N5O13P3 [cytosol] + H2O [cytosol] → 3-alpha-iso-pravastatin [extracellular space] + ADP C10H12N5O10P2 [cytosol] + H+ [cytosol] + Phosphate [cytosol]. Efflux of 3-alpha-iso-pravastatin into bile, no gene assigned.
- 3-alpha-iso-pravastatin [extracellular space] + Bicarbonate [cytosol] → 3-alpha-iso-pravastatin [cytosol] + Bicarbonate [extracellular space]. Uptake of 3-alpha-iso-pravastatin by hepatocytes, no gene assigned.
- 3-alpha-iso-pravastatin [cytosol] → 3-alpha-iso-pravastatin [extracellular space]. 3-alpha-iso-pravastatin exit into portal blood, no gene assigned.
- 5-hydroxy-fluvastatin-glucuronide [cytosol] → 5-hydroxy-fluvastatin-glucuronide [endoplasmic reticulum]. 5OHFVSGLUitr, no gene assigned.
- 6'-beta-hydroxy-methyl-simvastatin-lactone form [cytosol] → 6'-beta-hydroxy-methyl-simvastatin-lactone form [endoplasmic reticulum]. 6HMSMVitr, no gene assigned.
- AM1c-glucuronide (cyclosporine) [cytosol] → AM1c-glucuronide (cyclosporine) [endoplasmic reticulum]. AM1CGLCitr, no gene assigned.
- 31-O-Desmethyl,19-Hydroxy,37, 39-Epoxy-tacrolimus [cytosol] → 31-O-Desmethyl,19-Hydroxy,37, 39-Epoxy-tacrolimus [endoplasmic reticulum]. EPOXTACitr, no gene assigned.
- Glucuronide-conjugate of 3-methoxy-acetaminophen [cytosol] → Glucuronide-conjugate of 3-methoxy-acetaminophen [endoplasmic reticulum]. GLC3MEACPitr, no gene assigned.
- Glucuronide-thiomethyl-acetaminophen conjugate [cytosol] → Glucuronide-thiomethyl-acetaminophen conjugate [endoplasmic reticulum]. GTACMPitr, no gene assigned.
- Losartan-N1-glucuronide [cytosol] → Losartan-N1-glucuronide [endoplasmic reticulum]. LSTN1GLUCitr, no gene assigned.
- Losartan-M1 [cytosol] → Losartan-M1 [endoplasmic reticulum]. LSTNM1itr, no gene assigned.
- Losartan-M2 [cytosol] → Losartan-M2 [endoplasmic reticulum]. LSTNM2itr, no gene assigned.
- Losartan-M4 (glucuronide derivative) [cytosol] → Losartan-M4 (glucuronide derivative) [endoplasmic reticulum]. LSTNM4itr, no gene assigned.
- N-desmethyl-rosuvastatin [cytosol] → N-desmethyl-rosuvastatin [endoplasmic reticulum]. NDERSVitr, no gene assigned.
- Thiomethyl-sulphoxide-acetaminophen-glucuronide [cytosol] → Thiomethyl-sulphoxide-acetaminophen-glucuronide [endoplasmic reticulum]. TSACMGLUCitr, no gene assigned.
- H2O + NAD+ + UDP-D-glucuronate → CO2 + NADH + Udp-ribose in the cytosol. UDPRIBc, no gene assigned.
- 3'-Phosphoadenylyl sulfate [endoplasmic reticulum] → 3'-Phosphoadenylyl sulfate [cytosol]. PAPSitr, no gene assigned.
- Acetaminophen/paracetamol + 3'-Phosphoadenylyl sulfate → H+ + Adenosine 3',5'-bisphosphate + Sulphate-conjugate-acetaminophen in the cytosol. Sulphation of acetaminophen in hepatocytes, no gene assigned.
- ATP C10H12N5O13P3 [cytosol] + H2O [cytosol] + Sulphate-conjugate-acetaminophen [cytosol] → ADP C10H12N5O10P2 [cytosol] + H+ [cytosol] + Phosphate [cytosol] + Sulphate-conjugate-acetaminophen [extracellular space]. Efflux of acetaminophen-sulphate into hepatic vein, no gene assigned.
- Cyclosporine + 3'-Phosphoadenylyl sulfate → Cyclosporine-sulphate + H+ + Adenosine 3',5'-bisphosphate in the cytosol. Conjugation of cyclosporine with sulphate for excretion in hepatocytes, no gene assigned.
- ATP C10H12N5O13P3 [cytosol] + Cyclosporine-sulphate [cytosol] + H2O [cytosol] → ADP C10H12N5O10P2 [cytosol] + Cyclosporine-sulphate [extracellular space] + H+ [cytosol] + Phosphate [cytosol]. Efflux of cyclosporine-sulphate into bile, no gene assigned.
- Cyclosporine-sulphate [cytosol] → Cyclosporine-sulphate [extracellular space]. Efflux of cyclosporine-sulphate into hepatic vein, no gene assigned.
- H+ + NADPH + O2 + Tacrolimus → 12-HT or M-VI, 12-hydroxy tacrolimus + H2O + NADP+ in the endoplasmic reticulum. Oxidation of tacrolimus in hepatocytes, no gene assigned.
- 12-HT or M-VI, 12-hydroxy tacrolimus [endoplasmic reticulum] → 12-HT or M-VI, 12-hydroxy tacrolimus [cytosol]. 12HTACRitr, no gene assigned.
- 12-HT or M-VI, 12-hydroxy tacrolimus [cytosol] + ATP C10H12N5O13P3 [cytosol] + H2O [cytosol] → 12-HT or M-VI, 12-hydroxy tacrolimus [extracellular space] + ADP C10H12N5O10P2 [cytosol] + H+ [cytosol] + Phosphate [cytosol]. Efflux of 12-hydroxy tacrolimus into intestinal lumen by ABC transporter, no gene assigned.
- 12-HT or M-VI, 12-hydroxy tacrolimus [cytosol] → 12-HT or M-VI, 12-hydroxy tacrolimus [extracellular space]. Exit of 12-hydroxy tacrolimus into portal blood, no gene assigned.
- 4-OH-midazolam + H+ + NADPH + O2 → 1,4-Dihydroxy-midazolam + H2O + NADP+ in the endoplasmic reticulum. Oxidation of 4-OH-midazolam to 1,4-Dihydroxy-midazolam in hepatocytes, no gene assigned.
- 1,4-Dihydroxy-midazolam [endoplasmic reticulum] → 1,4-Dihydroxy-midazolam [cytosol]. 14HMDZitr, no gene assigned.
- 1,4-Dihydroxy-midazolam [cytosol] → 1,4-Dihydroxy-midazolam [extracellular space]. Efflux of 1,4-Dihydroxy-midazolam into hepatic vein, no gene assigned.
- 1'-OH-midazolam [cytosol] → 1'-OH-midazolam [extracellular space]. Efflux of 1-OH-midazolam into portal blood, no gene assigned.
- 2-hydroxy-atorvastatin-acyl-glucuronide [cytosol] + ATP C10H12N5O13P3 [cytosol] + H2O [cytosol] → 2-hydroxy-atorvastatin-acyl-glucuronide [extracellular space] + ADP C10H12N5O10P2 [cytosol] + H+ [cytosol] + Phosphate [cytosol]. Efflux of 2-hydroxy-atorvastatin-acyl-glucuronide into bile, no gene assigned.
- Atorvastatin-acid + H+ + NADPH + O2 → 2-hydroxy-atorvastatin-acid / ortho-hydroxy-atorvastatin acid + H2O + NADP+ in the endoplasmic reticulum. Oxidation of atorvastatin acid to 2-hydroxy-atorvastatin-acid in hepatocytes, no gene assigned.
- 2-hydroxy-atorvastatin-acid / ortho-hydroxy-atorvastatin acid [endoplasmic reticulum] → 2-hydroxy-atorvastatin-acid / ortho-hydroxy-atorvastatin acid [cytosol]. 2HATVACIDitr, no gene assigned.
- 2-hydroxy-atorvastatin-acid / ortho-hydroxy-atorvastatin acid [cytosol] → 2-hydroxy-atorvastatin-acid / ortho-hydroxy-atorvastatin acid [extracellular space]. Efflux of 2-hydroxy-atorvastatin-acid into portal blood, no gene assigned.
- 2-hydroxy-atorvastatin-acid / ortho-hydroxy-atorvastatin acid [extracellular space] + Bicarbonate [cytosol] → 2-hydroxy-atorvastatin-acid / ortho-hydroxy-atorvastatin acid [cytosol] + Bicarbonate [extracellular space]. Uptake of 2-hydroxy-atorvastatin-acid into hepatocytes, no gene assigned.
- 2-hydroxy-atorvastatin-acid / ortho-hydroxy-atorvastatin acid + ATP C10H12N5O13P3 → 2-hydroxy-atorvastatin-lactone / ortho-hydroxy-atorvastatin lactone + AMP C10H12N5O7P + Diphosphate in the cytosol. Conversion of 2-hydroxy-atorvastatin-acid to its lactone form in hepatocytes, no gene assigned.
- 2-hydroxy-atorvastatin-lactone / ortho-hydroxy-atorvastatin lactone [cytosol] → 2-hydroxy-atorvastatin-lactone / ortho-hydroxy-atorvastatin lactone [extracellular space]. Efflux of 2-hydroxy-atorvastatin-lactone into portal blood, no gene assigned.
- 2-hydroxy-atorvastatin-lactone / ortho-hydroxy-atorvastatin lactone [extracellular space] + Bicarbonate [cytosol] → 2-hydroxy-atorvastatin-lactone / ortho-hydroxy-atorvastatin lactone [cytosol] + Bicarbonate [extracellular space]. Uptake of 2-hydroxy-atorvastatin-lactone into hepatocytes, no gene assigned.
- 2-hydroxy-atorvastatin-lactone / ortho-hydroxy-atorvastatin lactone + H2O → 2-hydroxy-atorvastatin-acid / ortho-hydroxy-atorvastatin acid + H+ in the cytosol. Conversion of 2-hydroxy-atorvastatin-lactone to its acid form in hepatocytes, no gene assigned.
- 2-hydroxy-atorvastatin-acid / ortho-hydroxy-atorvastatin acid [cytosol] + ATP C10H12N5O13P3 [cytosol] + H2O [cytosol] → 2-hydroxy-atorvastatin-acid / ortho-hydroxy-atorvastatin acid [extracellular space] + ADP C10H12N5O10P2 [cytosol] + H+ [cytosol] + Phosphate [cytosol]. Efflux of 2-hydroxy-atorvastatin-acid into bile, no gene assigned.
- 2-hydroxy-atorvastatin-lactone / ortho-hydroxy-atorvastatin lactone [cytosol] + ATP C10H12N5O13P3 [cytosol] + H2O [cytosol] → 2-hydroxy-atorvastatin-lactone / ortho-hydroxy-atorvastatin lactone [extracellular space] + ADP C10H12N5O10P2 [cytosol] + H+ [cytosol] + Phosphate [cytosol]. Efflux of 2-hydroxy-atorvastatin-lactone into bile, no gene assigned.
- 2-hydroxy-atorvastatin-acid / ortho-hydroxy-atorvastatin acid + UDP-D-glucuronate → 2-hydroxy-atorvastatin-acyl-glucuronide + UDP C9H11N2O12P2 in the endoplasmic reticulum. Glucuronidation of 2-hydroxy-atorvastatin-acid in hepatocytes, no gene assigned.
- 2-hydroxy-atorvastatin-acyl-glucuronide [endoplasmic reticulum] → 2-hydroxy-atorvastatin-acyl-glucuronide [cytosol]. 2HATVACIDGLUCitr, no gene assigned.
- 3',5'-dihydrodiol-simvastatin-lactone form [cytosol] + ATP C10H12N5O13P3 [cytosol] + H2O [cytosol] → 3',5'-dihydrodiol-simvastatin-lactone form [extracellular space] + ADP C10H12N5O10P2 [cytosol] + H+ [cytosol] + Phosphate [cytosol]. Efflux of 3,5-dihydrodiol-simvastatin-lactone form into bile, no gene assigned.
- 3''-hydroxy-lovastatin lactone form + H2O → 3''-hydroxy-lovastatin acid form + H+ in the cytosol. Conversion of 3-hydroxy-lovastatin lactone to acid form, no gene assigned.
- 3''-hydroxy-lovastatin acid form [cytosol] + ATP C10H12N5O13P3 [cytosol] + H2O [cytosol] → 3''-hydroxy-lovastatin acid form [extracellular space] + ADP C10H12N5O10P2 [cytosol] + H+ [cytosol] + Phosphate [cytosol]. Release of 3-hydroxy-lovastatin acid form into bile, no gene assigned.
- 3'-S-hydroxy-pravastatin [extracellular space] + Bicarbonate [cytosol] → 3'-S-hydroxy-pravastatin [cytosol] + Bicarbonate [extracellular space]. Uptake of 3-hydroxy pravastatin by hepatocytes, no gene assigned.
- 3'-S-hydroxy-pravastatin + ATP C10H12N5O13P3 + CoA → 3'-S-hydroxy-pravastatin-CoA + AMP C10H12N5O7P + Diphosphate in the cytosol. 3HPVSCOAhc, no gene assigned.
- 3'-S-hydroxy-pravastatin [cytosol] + ATP C10H12N5O13P3 [cytosol] + H2O [cytosol] → 3'-S-hydroxy-pravastatin [extracellular space] + ADP C10H12N5O10P2 [cytosol] + H+ [cytosol] + Phosphate [cytosol]. Efflux of 3-S-hydroxy-pravastatin into bile, no gene assigned.
- 3'-S-hydroxy-pravastatin [cytosol] → 3'-S-hydroxy-pravastatin [extracellular space]. 3-hydroxy pravastatin exit into portal blood, no gene assigned.
- 3'-hydroxy-simvastatin-acid form [cytosol] + ATP C10H12N5O13P3 [cytosol] + H2O [cytosol] → 3'-hydroxy-simvastatin-acid form [extracellular space] + ADP C10H12N5O10P2 [cytosol] + H+ [cytosol] + Phosphate [cytosol]. Efflux of 3-hydroxy-simvastatin-acid form into bile, no gene assigned.
- 6'-beta-hydroxy simvastatin lactone → 3'-hydroxy-simvastatin-lactone form in the endoplasmic reticulum. Acid catalyzed rearrangement of 6-beta-hydroxy-simvastatin to 3-hydroxy simvastatin, no gene assigned.
- 3'-hydroxy-simvastatin-lactone form [endoplasmic reticulum] → 3'-hydroxy-simvastatin-lactone form [cytosol]. 3HSMVitr, no gene assigned.
- 3'-hydroxy-simvastatin-lactone form + H2O → 3'-hydroxy-simvastatin-acid form + H+ in the cytosol. Conversion of 3-hydroxy simvastatin lactone to acid form, no gene assigned.
- Pravastatin → 3-alpha-iso-pravastatin in the cytosol. Isomerization of pravastatin to 3-alpha-iso-pravastatin in hepatocytes, no gene assigned.
- Acetaminophen/paracetamol + H+ + NADPH + O2 → 3-hydroxy-acetaminophen + H2O + NADP+ in the endoplasmic reticulum. Oxidation of acetaminophen to 3-OH-acetaminophen in hepatocytes, no gene assigned.
- 4-beta-OH-gliclazide [cytosol] + ATP C10H12N5O13P3 [cytosol] + H2O [cytosol] → 4-beta-OH-gliclazide [extracellular space] + ADP C10H12N5O10P2 [cytosol] + H+ [cytosol] + Phosphate [cytosol]. Excretion of 4-beta-OH-gliclazide into bile, no gene assigned.
- 4-beta-OH-gliclazide [cytosol] → 4-beta-OH-gliclazide [extracellular space]. Excretion of 4-beta-OH-gliclazide into hepatic vein, no gene assigned.
- Atorvastatin-acid + H+ + NADPH + O2 → 4-hydroxy-atorvastatin-acid / para-hydroxy-atorvastatin acid + H2O + NADP+ in the endoplasmic reticulum. Oxidation of atorvastatin acid to 4-hydroxy-atorvastatin-acid in hepatocytes, no gene assigned.
- 4-hydroxy-atorvastatin-acid / para-hydroxy-atorvastatin acid [endoplasmic reticulum] → 4-hydroxy-atorvastatin-acid / para-hydroxy-atorvastatin acid [cytosol]. 4HATVACIDitr, no gene assigned.
- 4-hydroxy-atorvastatin-acid / para-hydroxy-atorvastatin acid [cytosol] + ATP C10H12N5O13P3 [cytosol] + H2O [cytosol] → 4-hydroxy-atorvastatin-acid / para-hydroxy-atorvastatin acid [extracellular space] + ADP C10H12N5O10P2 [cytosol] + H+ [cytosol] + Phosphate [cytosol]. Efflux of 4-hydroxy-atorvastatin-acid into bile, no gene assigned.
- 4-hydroxy-atorvastatin-acid / para-hydroxy-atorvastatin acid [extracellular space] + Bicarbonate [cytosol] → 4-hydroxy-atorvastatin-acid / para-hydroxy-atorvastatin acid [cytosol] + Bicarbonate [extracellular space]. Uptake of 4-hydroxy-atorvastatin-acid into hepatocytes, no gene assigned.
- 4-hydroxy-atorvastatin-acid / para-hydroxy-atorvastatin acid [cytosol] → 4-hydroxy-atorvastatin-acid / para-hydroxy-atorvastatin acid [extracellular space]. Efflux of 4-hydroxy-atorvastatin-acid into portal blood, no gene assigned.
- 4-hydroxy-atorvastatin-acid / para-hydroxy-atorvastatin acid + ATP C10H12N5O13P3 → 4-hydroxy-atorvastatin-lactone / para-hydroxy-atorvastatin lactone + AMP C10H12N5O7P + Diphosphate in the cytosol. Conversion of 4-hydroxy-atorvastatin-lactone to its acid form in hepatocytes, no gene assigned.
- 4-hydroxy-atorvastatin-lactone / para-hydroxy-atorvastatin lactone + H2O → 4-hydroxy-atorvastatin-acid / para-hydroxy-atorvastatin acid + H+ in the cytosol. Conversion of 4-hydroxy-atorvastatin-lactone to its acid form in hepatocytes, no gene assigned.
- 4-hydroxy-atorvastatin-lactone / para-hydroxy-atorvastatin lactone [cytosol] + ATP C10H12N5O13P3 [cytosol] + H2O [cytosol] → 4-hydroxy-atorvastatin-lactone / para-hydroxy-atorvastatin lactone [extracellular space] + ADP C10H12N5O10P2 [cytosol] + H+ [cytosol] + Phosphate [cytosol]. Efflux of 4-hydroxy-atorvastatin-lactone into bile, no gene assigned.
- 4-hydroxy-atorvastatin-lactone / para-hydroxy-atorvastatin lactone [extracellular space] + Bicarbonate [cytosol] → 4-hydroxy-atorvastatin-lactone / para-hydroxy-atorvastatin lactone [cytosol] + Bicarbonate [extracellular space]. Uptake of 4-hydroxy-atorvastatin-lactone into hepatocytes, no gene assigned.
- 4-hydroxy-atorvastatin-lactone / para-hydroxy-atorvastatin lactone [cytosol] → 4-hydroxy-atorvastatin-lactone / para-hydroxy-atorvastatin lactone [extracellular space]. Efflux of 4-hydroxy-atorvastatin-lactone into portal blood, no gene assigned.
- Atorvastatin-lactone + H+ + NADPH + O2 → 4-hydroxy-atorvastatin-lactone / para-hydroxy-atorvastatin lactone + H2O + NADP+ in the endoplasmic reticulum. Oxidation of atorvastatin lactone to 4-hydroxy-atorvastatin-lactone in hepatocytes, no gene assigned.
- 4-hydroxy-atorvastatin-lactone / para-hydroxy-atorvastatin lactone [endoplasmic reticulum] → 4-hydroxy-atorvastatin-lactone / para-hydroxy-atorvastatin lactone [cytosol]. 4HATVLACitr, no gene assigned.
- 4-OH-midazolam-glucuronide [cytosol] → 4-OH-midazolam-glucuronide [extracellular space]. Efflux of 4-OH-midazolam-glucuronide into hepatic vein, no gene assigned.
- H+ + NADPH + O2 + Triol metabolite of pravastatin → 3-keto-5,6,-dihydroxy-pravastatin + 2 H2O + NADP+ in the endoplasmic reticulum. Oxidation of triol metabolite to 3-keto-5,6,-dihydroxy-pravastatin in hepatocytes, no gene assigned.
- 3-keto-5,6,-dihydroxy-pravastatin [endoplasmic reticulum] → 3-keto-5,6,-dihydroxy-pravastatin [cytosol]. 56DHPVSitr, no gene assigned.
- 3-keto-5,6,-dihydroxy-pravastatin [cytosol] + ATP C10H12N5O13P3 [cytosol] + H2O [cytosol] → 3-keto-5,6,-dihydroxy-pravastatin [extracellular space] + ADP C10H12N5O10P2 [cytosol] + H+ [cytosol] + Phosphate [cytosol]. Efflux of 3-keto-5,6,-dihydroxy-pravastatin into bile, no gene assigned.
- 3-keto-5,6,-dihydroxy-pravastatin [cytosol] → 3-keto-5,6,-dihydroxy-pravastatin [extracellular space]. Exit of 3-keto-5,6,-dihydroxy-pravastatin into hepatic vein, no gene assigned.
- Fluvastatin + H+ + NADPH + O2 → 5-hydroxy-fluvastatin + H2O + NADP+ in the endoplasmic reticulum. Oxidation of fluvastatin to 5-hydroxy-fluvastatin in hepatocytes, no gene assigned.
- 5-hydroxy-fluvastatin [endoplasmic reticulum] → 5-hydroxy-fluvastatin [cytosol]. 5OHFVSitr, no gene assigned.
- 5-hydroxy-fluvastatin [cytosol] + ATP C10H12N5O13P3 [cytosol] + H2O [cytosol] → 5-hydroxy-fluvastatin [extracellular space] + ADP C10H12N5O10P2 [cytosol] + H+ [cytosol] + Phosphate [cytosol]. Efflux of 5-hydroxy-fluvastatin into bile for excretion into faeces, no gene assigned.
- 5-hydroxy-fluvastatin + UDP-D-glucuronate → 5-hydroxy-fluvastatin-glucuronide + H+ + UDP C9H11N2O12P2 in the endoplasmic reticulum. Glucuronidation of 5-hydroxy-fluvastatin, no gene assigned.
- 5-hydroxy-fluvastatin + UDP-D-glucuronate → 6-hydroxy-fluvastatin-glucuronide + H+ + UDP C9H11N2O12P2 in the endoplasmic reticulum. Glucuronidation of 6-hydroxy-fluvastatin, no gene assigned.
- Gliclazide + H+ + NADPH + O2 → 6-alpha-OH-gliclazide + H2O + NADP+ in the endoplasmic reticulum. Oxidation of gliclazide to 6-alpha-OH-gliclazide in hepatocytes, no gene assigned.
- 6-alpha-OH-gliclazide [endoplasmic reticulum] → 6-alpha-OH-gliclazide [cytosol]. 6AHGLZitr, no gene assigned.
- 6-alpha-OH-gliclazide [cytosol] + ATP C10H12N5O13P3 [cytosol] + H2O [cytosol] → 6-alpha-OH-gliclazide [extracellular space] + ADP C10H12N5O10P2 [cytosol] + H+ [cytosol] + Phosphate [cytosol]. Excretion of 6-alpha-OH-gliclazide into bile, no gene assigned.
- 6-alpha-OH-gliclazide [cytosol] → 6-alpha-OH-gliclazide [extracellular space]. Excretion of 6-alpha-OH-gliclazide into hepatic vein, no gene assigned.
- 6-beta-OH-gliclazide [cytosol] + ATP C10H12N5O13P3 [cytosol] + H2O [cytosol] → 6-beta-OH-gliclazide [extracellular space] + ADP C10H12N5O10P2 [cytosol] + H+ [cytosol] + Phosphate [cytosol]. Excretion of 6-beta-OH-gliclazide into bile, no gene assigned.
- 6-beta-OH-gliclazide-glucuronide [cytosol] + ATP C10H12N5O13P3 [cytosol] + H2O [cytosol] → 6-beta-OH-gliclazide-glucuronide [extracellular space] + ADP C10H12N5O10P2 [cytosol] + H+ [cytosol] + Phosphate [cytosol]. Excretion of 6-beta-OH-gliclazide-glucuronide into bile, no gene assigned.
- 6'-exomethylene-simvastatin-lactone form + NADPH + 2 O2 → 6'-beta-carboxy-simvastatin-lactone form + Hydrogen peroxide + NADP+ in the endoplasmic reticulum. Oxidation of 6-exomethylene simvastatin to 6-beta-hydroxy carboxy simvastatin lactone form, no gene assigned.
- 6-epipravastatin [cytosol] → 6-epipravastatin [extracellular space]. 6-epi-pravastatin exit into portal blood, no gene assigned.
- 6-epipravastatin [extracellular space] + Bicarbonate [cytosol] → 6-epipravastatin [cytosol] + Bicarbonate [extracellular space]. Uptake of 6-epi-pravastatin by hepatocytes, no gene assigned.
- 6-epipravastatin [cytosol] + ATP C10H12N5O13P3 [cytosol] + H2O [cytosol] → 6-epipravastatin [extracellular space] + ADP C10H12N5O10P2 [cytosol] + H+ [cytosol] + Phosphate [cytosol]. Efflux of 6-epipravastatin into bile, no gene assigned.
- Pravastatin → 6-epipravastatin in the cytosol. Isomerization of pravastatin to 6-epi-pravastatin in hepatocytes, no gene assigned.
- 6'-exomethylene-simvastatin-lactone form + H2O + H+ + NADPH + O2 → 6'-beta-hydroxy-methyl-simvastatin-lactone form + Hydrogen peroxide + NADP+ in the endoplasmic reticulum. Oxidation of 6-exomethylene simvastatin to 6-beta-hydroxy methyl simvastatin, no gene assigned.
- 6'-beta-hydroxy simvastatin lactone + H2O → 6'-beta-hydroxy simvastatin acid + H+ in the cytosol. Conversion of 6-beta-hydroxy simvastatin lactone to acid form, no gene assigned.
- 6'-beta-hydroxy simvastatin acid [cytosol] + ATP C10H12N5O13P3 [cytosol] + H2O [cytosol] → 6'-beta-hydroxy simvastatin acid [extracellular space] + ADP C10H12N5O10P2 [cytosol] + H+ [cytosol] + Phosphate [cytosol]. Efflux of 6-beta-hydroxy simvastatin acid into bile, no gene assigned.
- H+ + NADPH + O2 + Simvastatin lactone form → 6'-beta-hydroxy simvastatin lactone + H2O + NADP+ in the endoplasmic reticulum. Oxidation of simvastatin to 6-beta-hydroxy simvastatin, no gene assigned.
- 6'-beta-hydroxy simvastatin lactone [endoplasmic reticulum] → 6'-beta-hydroxy simvastatin lactone [cytosol]. 6HSMVitr, no gene assigned.
- H+ + NADPH + O2 + Simvastatin lactone form → 6'-exomethylene-simvastatin-lactone form + 2 H2O + NADP+ in the endoplasmic reticulum. Oxidation of simvastatin to 6-exomethylene lactone form, no gene assigned.
- 7-alpha-OH-gliclazide [cytosol] + ATP C10H12N5O13P3 [cytosol] + H2O [cytosol] → 7-alpha-OH-gliclazide [extracellular space] + ADP C10H12N5O10P2 [cytosol] + H+ [cytosol] + Phosphate [cytosol]. Excretion of 7-alpha-OH-gliclazide into bile, no gene assigned.
- 7-beta-OH-gliclazide-glucuronide [cytosol] → 7-beta-OH-gliclazide-glucuronide [extracellular space]. Excretion of 7-beta-OH-gliclazide-glucuronide into hepatic vein, no gene assigned.
- Acetaminophen-glutathione-conjugate [extracellular space] + ATP C10H12N5O13P3 [cytosol] + H2O [cytosol] → Acetaminophen-glutathione-conjugate [cytosol] + ADP C10H12N5O10P2 [cytosol] + H+ [cytosol] + Phosphate [cytosol]. Uptake of acetaminophen-glutathione-conjugate by the hepatocytes, no gene assigned.
- Acetaminophen-glutathione-conjugate [cytosol] → Acetaminophen-glutathione-conjugate [endoplasmic reticulum]. ACMPGLUTitr, no gene assigned.
- Acetaminophen-glutathione-conjugate → Cysteine-conjugate-acetaminophen + L-Glutamate + Glycine in the endoplasmic reticulum. ACMPGLUTTRsc, no gene assigned.
- Cysteine-conjugate-acetaminophen [endoplasmic reticulum] → Cysteine-conjugate-acetaminophen [cytosol]. CYSACMPitr, no gene assigned.
- ATP C10H12N5O13P3 [cytosol] + Cysteine-conjugate-acetaminophen [cytosol] + H2O [cytosol] → ADP C10H12N5O10P2 [cytosol] + Cysteine-conjugate-acetaminophen [extracellular space] + H+ [cytosol] + Phosphate [cytosol]. Efflux of cysteine-conjugate-acetaminophen into hepatic vein, no gene assigned.
- Acetyl-CoA + Cysteine-conjugate-acetaminophen → CoA + H+ + Acetaminophen-mercapturate-conjugate/N-acetyl-cysteine-acetaminophen in the cytosol. Acetylation of cysteine-conjugate-acetaminophen in hepatocytes, no gene assigned.
- ATP C10H12N5O13P3 [cytosol] + H2O [cytosol] + Acetaminophen-mercapturate-conjugate/N-acetyl-cysteine-acetaminophen [cytosol] → ADP C10H12N5O10P2 [cytosol] + H+ [cytosol] + Acetaminophen-mercapturate-conjugate/N-acetyl-cysteine-acetaminophen [extracellular space] + Phosphate [cytosol]. Efflux of acetaminophen-mercapturate-conjugate from enterocytes into portal blood, no gene assigned.
- ATP C10H12N5O13P3 [cytosol] + H2O [cytosol] + Acetaminophen-mercapturate-conjugate/N-acetyl-cysteine-acetaminophen [extracellular space] → ADP C10H12N5O10P2 [cytosol] + H+ [cytosol] + Acetaminophen-mercapturate-conjugate/N-acetyl-cysteine-acetaminophen [cytosol] + Phosphate [cytosol]. Uptake of acetaminophen-mercapturate-conjugate by the hepatocytes, no gene assigned.
- Glycine [endoplasmic reticulum] → Glycine [cytosol]. GLYitr, no gene assigned.
- Acetaminophen-glutathione-conjugate [cytosol] + ATP C10H12N5O13P3 [cytosol] + H2O [cytosol] → Acetaminophen-glutathione-conjugate [extracellular space] + ADP C10H12N5O10P2 [cytosol] + H+ [cytosol] + Phosphate [cytosol]. Efflux of acetaminophen-glutathione-conjugate from enterocytes into portal blood, no gene assigned.
- Acetaminophen-glutathione-conjugate [extracellular space] → Acetaminophen-glutathione-conjugate [cytosol]. Uptake of acetaminophen-glutathione-conjugate into the enterocytes, no gene assigned.
- Acetaminophen glucuronide [cytosol] + ATP C10H12N5O13P3 [cytosol] + H2O [cytosol] → Acetaminophen glucuronide [extracellular space] + ADP C10H12N5O10P2 [cytosol] + H+ [cytosol] + Phosphate [cytosol]. Efflux of acetaminophen-glucuronide-conjugate from enterocytes into portal blood, no gene assigned.
- Acetaminophen glucuronide [extracellular space] + ATP C10H12N5O13P3 [cytosol] + H2O [cytosol] → Acetaminophen glucuronide [cytosol] + ADP C10H12N5O10P2 [cytosol] + H+ [cytosol] + Phosphate [cytosol]. Uptake of acetaminophen-glucuronide-conjugate by the hepatocytes, no gene assigned.
- Acetaminophen/paracetamol [extracellular space] → Acetaminophen/paracetamol [cytosol]. Uptake of acetaminophen by enterocytes, no gene assigned.
- Acetaminophen/paracetamol [cytosol] → Acetaminophen/paracetamol [endoplasmic reticulum]. ACMPitr, no gene assigned.
- Acetaminophen/paracetamol + H+ + NADPH + O2 → H2O + NADP+ + NAPQI in the endoplasmic reticulum. NAPQIhr, no gene assigned.
- Acetaminophen/paracetamol + UDP-D-glucuronate → Acetaminophen glucuronide + H+ + UDP C9H11N2O12P2 in the endoplasmic reticulum. Glucuronidation of acetaminophen in hepatocytes, no gene assigned.
- Acetaminophen glucuronide [endoplasmic reticulum] → Acetaminophen glucuronide [cytosol]. ACMPGLUitr, no gene assigned.
- Acetaminophen/paracetamol [cytosol] + ATP C10H12N5O13P3 [cytosol] + H2O [cytosol] → Acetaminophen/paracetamol [extracellular space] + ADP C10H12N5O10P2 [cytosol] + H+ [cytosol] + Phosphate [cytosol]. Efflux of acetaminophen by P-gp from the enterocytes into lumen, no gene assigned.
- Acetaminophen/paracetamol [extracellular space] + ATP C10H12N5O13P3 [cytosol] + H2O [cytosol] → Acetaminophen/paracetamol [cytosol] + ADP C10H12N5O10P2 [cytosol] + H+ [cytosol] + Phosphate [cytosol]. Uptake of acetaminophen by the hepatocytes, no gene assigned.
- AM9 (cyclosporine) + H+ + NADPH + O2 → AM19 (cyclosporine) + H2O + NADP+ in the endoplasmic reticulum. Oxidation of AM9 to AM19 (cyclosporine) in hepatocytes, no gene assigned.
- AM19 (cyclosporine) [endoplasmic reticulum] → AM19 (cyclosporine) [cytosol]. AM19CSitr, no gene assigned.
- AM19 (cyclosporine) [cytosol] → AM19 (cyclosporine) [extracellular space]. Efflux of AM19-cyclosporine into hepatic vein, no gene assigned.
- AM19 (cyclosporine) [cytosol] + ATP C10H12N5O13P3 [cytosol] + H2O [cytosol] → ADP C10H12N5O10P2 [cytosol] + AM19 (cyclosporine) [extracellular space] + H+ [cytosol] + Phosphate [cytosol]. Efflux of AM19-cyclosporine into bile, no gene assigned.
- AM1A (cyclosporine) [cytosol] + ATP C10H12N5O13P3 [cytosol] + H2O [cytosol] → ADP C10H12N5O10P2 [cytosol] + AM1A (cyclosporine) [extracellular space] + H+ [cytosol] + Phosphate [cytosol]. Efflux of AM1A-cyclosporine into bile, no gene assigned.
- AM1A (cyclosporine) [cytosol] → AM1A (cyclosporine) [extracellular space]. Efflux of AM1A (cyclosporine) into portal blood, no gene assigned.
- AM1c (cyclosporine) + H+ + NADPH + O2 → AM1c9 (cyclosporine) + H2O + NADP+ in the endoplasmic reticulum. Oxidation of AM1c to AM1c9 in hepatocytes (alternative mechanism), no gene assigned.
- AM1c9 (cyclosporine) [endoplasmic reticulum] → AM1c9 (cyclosporine) [cytosol]. AM1C9CSitr, no gene assigned.
- AM1c9 (cyclosporine) [cytosol] + ATP C10H12N5O13P3 [cytosol] + H2O [cytosol] → ADP C10H12N5O10P2 [cytosol] + AM1c9 (cyclosporine) [extracellular space] + H+ [cytosol] + Phosphate [cytosol]. Efflux of AM1c9-cyclosporine into bile, no gene assigned.
- AM1c9 (cyclosporine) [cytosol] → AM1c9 (cyclosporine) [extracellular space]. Efflux of AM1c9-cyclosporine into hepatic vein, no gene assigned.
- AM1c (cyclosporine) [cytosol] → AM1c (cyclosporine) [extracellular space]. Efflux of AM1c-cyclosporine into hepatic vein, no gene assigned.
- AM1c (cyclosporine) + UDP-D-glucuronate → AM1c-glucuronide (cyclosporine) + H+ + UDP C9H11N2O12P2 in the endoplasmic reticulum. Glucuronidation of AM1c in hepatocytes, no gene assigned.
- AM1 (cyclosporine) [cytosol] → AM1 (cyclosporine) [extracellular space]. Efflux of AM1 (cyclosporine) into portal blood, no gene assigned.
- Cyclosporine + H+ + NADPH + O2 → AM9 (cyclosporine) + H2O + NADP+ in the endoplasmic reticulum. Oxidation of cyclosporine to AM9 in hepatocytes, no gene assigned.
- AM9 (cyclosporine) [endoplasmic reticulum] → AM9 (cyclosporine) [cytosol]. AM9CSAitr, no gene assigned.
- AM9 (cyclosporine) [cytosol] + ATP C10H12N5O13P3 [cytosol] + H2O [cytosol] → ADP C10H12N5O10P2 [cytosol] + AM9 (cyclosporine) [extracellular space] + H+ [cytosol] + Phosphate [cytosol]. Efflux of AM9-cyclosporine into bile, no gene assigned.
- AM9 (cyclosporine) [cytosol] → AM9 (cyclosporine) [extracellular space]. Efflux of AM9 (cyclosporine) into portal blood, no gene assigned.

Subsystem: Drug metabolism